Valine, leucine and isoleucine degradation - Anaplasma marginale Gypsy Plains
KEGG pathway amp00280
Organism: Anaplasma marginale Gypsy Plains (Prokaryotes > Bacteria > Alphaproteobacteria > Anaplasma)
Genes are placed on KEGG's reference pathway by orthology. The organism may not use every step.
Class: Metabolism > Amino acid metabolism

Reactions
  Enzyme N6-(dihydrolipoyl)lysine => Enzyme N6-(lipoyl)lysine. Enzyme N6-(dihydrolipoyl)lysine + NAD+ <=> Enzyme N6-(lipoyl)lysine + NADH + H+ (R07618, EC 1.8.1.4). Catalysed by dihydrolipoyl dehydrogenase: U128_00785, U128_03080.
  Propanoyl-CoA => (S)-Methylmalonyl-CoA. ATP + Propanoyl-CoA + HCO3- <=> ADP + Orthophosphate + (S)-Methylmalonyl-CoA (R01859, EC 6.4.1.3). Catalysed by propionyl-CoA carboxylase alpha subunit: U128_03195; propionyl-CoA carboxylase beta subunit: U128_02960.
